100_or_mb1_mdr_rdr_dp_mb2_lib_bz_fix (JorgeAEP/JorgeEspejel_MasterThesis): Phenylalanine, tyrosine and tryptophan biosynthesis
Organism: an organism or community that the file does not name
4 reactions and 4 genes.
The model file names no subsystems; reactions are grouped by the subsystem or pathway that their identifiers have in BiGG, VMH, KEGG or MetaCyc, so a group may be only a fragment of its pathway.

1. Anthranilate synthase 2 (ANS2), EC 4.1.3.27
   Chorismate + Ammonium → Anthranilate + H2O + H+ + Pyruvate  (cytosol)
   Genes: DNMBOK_04376 and DNMBOK_04378
   KEGG R00985; MetaNetX MNXR95844

2. Prephenate transaminase (AROAT)
   L-Glutamate + H+ + Prephenate ⇌ L-Arogenate + 2-Oxoglutarate  (cytosol)

3. L-Arogenate hydro-lyase (AROH), EC 4.2.1.51, 4.2.1.91
   L-Arogenate → CO2 + H2O + L-Phenylalanine  (cytosol)
   Genes: DNMBOK_00049
   Rhea 12536, 12537; KEGG R00691; MetaNetX MNXR95958

4. C4HP
   3-(4-Hydroxyphenyl)pyruvate + H+ ⇌ 4-Hydroxyphenylacetaldehyde + CO2  (cytosol)
   Genes: DNMBOK_04929

Genes: DNMBOK_04376, DNMBOK_04378, DNMBOK_00049, DNMBOK_04929